One subsystem of The Consensus Genome-Scale Metabolic Model of Yeast (hongzhonglu/digital_cell_course), a genome-scale metabolic model of Saccharomyces cerevisiae S288C: 8 reactions and 5 genes.

1. 4-amino-5-hydroxymethyl-2-methylpyrimidine synthetase
   5'-phosphoribosyl-5-aminoimidazole -> 4-amino-5-hydroxymethyl-2-methylpyrimidine + glycolaldehyde + H+ + phosphate  (cytoplasm)
   Genes: THI5
   Note: model.S(601,2491) curated (PR #222)

2. hydroxymethylpyrimidine kinase (ATP), EC 2.7.1.49, 2.7.4.7
   4-amino-5-hydroxymethyl-2-methylpyrimidine + ATP -> 4-amino-2-methyl-5-phosphomethylpyrimidine + ADP + H+  (cytoplasm)
   Genes: THI20 or THI21 or THI22

3. phosphomethylpyrimidine kinase, EC 2.7.1.49, 2.7.4.7
   4-amino-2-methyl-5-phosphomethylpyrimidine + ATP -> 4-amino-2-methyl-5-diphosphomethylpyrimidine + ADP  (cytoplasm)
   Genes: THI20 or THI21 or THI22
   Evidence: PMID 10383756

4. thiamine-phosphate diphosphorylase, EC 2.5.1.3, 2.7.1.50
   4-amino-2-methyl-5-diphosphomethylpyrimidine + 4-methyl-5-(2-phosphonooxyethyl)thiazole + H+ -> diphosphate + TMP  (cytoplasm)
   Genes: THI6

5. thiamine-phosphate kinase
   ATP + TMP -> ADP + TDP  (cytoplasm)

6. thiaminase
   H2O + thiamine -> 4-amino-5-hydroxymethyl-2-methylpyrimidine + 5-(2-hydroxyethyl)-4-methylthiazole + H+  (cytoplasm)

7. thiazole phosphate synthesis (ribose 5-phosphate)
   H+ + L-cysteine + L-glycine + O-acetyl-L-homoserine + ribose-5-phosphate -> 4-methyl-5-(2-phosphonooxyethyl)thiazole + acetate + ammonium + CO2 + gamma-aminobutyrate + 3 H2O + pyruvate  (cytoplasm)

8. thiazole phosphate synthesis (xylulose 5-phosphate)
   D-xylulose 5-phosphate + H+ + L-cysteine + L-glycine + O-acetyl-L-homoserine -> 4-methyl-5-(2-phosphonooxyethyl)thiazole + acetate + ammonium + CO2 + gamma-aminobutyrate + 3 H2O + pyruvate  (cytoplasm)

Subsystem: Thiamine metabolism